MD3_refined (SystemsBioinformatics/pub-data): Pyruvate Metabolism
Organism: Lactiplantibacillus plantarum WCFS1
7 reactions and 6 genes.

reaction | equation | compartment | EC | gene rule | PMID
L_LACD2: L-Lactate dehydrogenase (ubiquinone) | L-Lactate + Ubiquinone-8 -> Pyruvate + Ubiquinol-8 | cytosol | 1.1.2.3 | lp_3586 | -
PFOR: Pyruvate flavodoxin oxidoreductase | CoA + Flavodoxin (oxidized) - obsolete + H+ + Pyruvate -> Acetyl-CoA + CO2 + Flavodoxin (reduced) - obsolete | cytosol | 1.2.7.-, 1.2.7.1 | - | -
POR5: Pyruvate synthase | CoA + 2 Flavodoxin semi oxidized + Pyruvate <-> Acetyl-CoA + CO2 + 2 Flavodoxin reduced + H+ | cytosol | - | - | -
PFL: Pyruvate formate lyase | CoA + Pyruvate <-> Acetyl-CoA + Formate | cytosol | 2.3.1.54 | lp_3313 and lp_3314 | -
ME1: Malic enzyme (NAD) | L-Malate + NAD+ -> CO2 + NADH + Pyruvate | cytosol | 1.1.1.38, 1.1.1.39 | lp_1105 | -
OBTFL: 2-Oxobutanoate formate lyase | 2-Oxobutanoate + CoA -> Formate + Propanoyl-CoA | cytosol | 2.3.1.-, 2.3.1.54 | lp_2598 or lp_2596 | -
L_LACD3: L-Lactate dehydrogenase (menaquinone) | L-Lactate + Menaquinone 8 -> Menaquinol 8 + Pyruvate | cytosol | 1.1.2.3 | lp_3586 | -

Genes: lp_3586, lp_3313, lp_3314, lp_1105, lp_2598, lp_2596